A KEGG organism pathway
Organism: Spiroplasma taiwanense (Prokaryotes > Bacteria > Mycoplasmatota > Spiroplasma)
The steps and any description are KEGG's general ones. This genome's genes are matched to them by orthology.

Reaction sequence 1
Step 1: Acetyl-CoA <=> Acetyl phosphate. Acetyl-CoA + Orthophosphate <=> CoA + Acetyl phosphate (R00230, EC 2.3.1.8). Catalysed by phosphate acetyltransferase: eutD (STAIW_v1c09900).
Step 2: Acetyl phosphate <=> Acetate. ATP + Acetate <=> ADP + Acetyl phosphate (R00315, EC 2.7.2.1). Catalysed by acetate kinase: ackA (STAIW_v1c09890).

Reaction sequence 2 (genes listed for only part of it)
Step 1: CO2 + D-Ribulose 1,5-bisphosphate <=> 3-Phospho-D-glycerate. Reaction R00024. No gene is listed for this step.
Step 2: 3-Phospho-D-glycerate <=> 3-Phospho-D-glyceroyl phosphate. ATP + 3-Phospho-D-glycerate <=> ADP + 3-Phospho-D-glyceroyl phosphate (R01512, EC 2.7.2.3). Catalysed by phosphoglycerate kinase: pgk (STAIW_v1c09540).
Step 3: 3-Phospho-D-glyceroyl phosphate <=> D-Glyceraldehyde 3-phosphate. D-Glyceraldehyde 3-phosphate + Orthophosphate + NAD+ <=> 3-Phospho-D-glyceroyl phosphate + NADH + H+ (R01061, EC 1.2.1.12). Catalysed by glyceraldehyde 3-phosphate dehydrogenase (phosphorylating): gap (STAIW_v1c09560).
Step 4: D-Glyceraldehyde 3-phosphate <=> Glycerone phosphate (R01015, EC 5.3.1.1). Catalysed by triosephosphate isomerase (TIM): tpiA (STAIW_v1c01900).
Step 5: D-Glyceraldehyde 3-phosphate + Glycerone phosphate <=> D-Fructose 1,6-bisphosphate. D-Fructose 1,6-bisphosphate <=> Glycerone phosphate + D-Glyceraldehyde 3-phosphate (R01068, EC 4.1.2.13). Catalysed by fructose-bisphosphate aldolase, class II: fbaA (STAIW_v1c10680).
Step 6: D-Fructose 1,6-bisphosphate <=> D-Fructose 6-phosphate. Reaction R00762. No gene is listed for this step.
Step 7: D-Fructose 6-phosphate + D-Glyceraldehyde 3-phosphate <=> D-Erythrose 4-phosphate + D-Xylulose 5-phosphate (R01067, EC 2.2.1.1). Catalysed by transketolase: tkt (STAIW_v1c06610).
Step 8: D-Erythrose 4-phosphate + Glycerone phosphate <=> Sedoheptulose 1,7-bisphosphate. Sedoheptulose 1,7-bisphosphate <=> Glycerone phosphate + D-Erythrose 4-phosphate (R01829, EC 4.1.2.13). Catalysed by fructose-bisphosphate aldolase, class II: fbaA.
Step 9: From the product of step 7: D-Erythrose 4-phosphate + D-Fructose 6-phosphate <=> Sedoheptulose 7-phosphate + D-Glyceraldehyde 3-phosphate. Reaction R08575. No gene is listed for this step.
Step 10: From the product of step 8: Sedoheptulose 1,7-bisphosphate <=> Sedoheptulose 7-phosphate. Reaction R01845. No gene is listed for this step.
Step 11: Sedoheptulose 7-phosphate + D-Glyceraldehyde 3-phosphate <=> D-Ribose 5-phosphate + D-Xylulose 5-phosphate (R01641, EC 2.2.1.1). Catalysed by transketolase: tkt.
Step 12: D-Ribose 5-phosphate <=> D-Ribulose 5-phosphate (R01056, EC 5.3.1.6). Catalysed by ribose 5-phosphate isomerase B: rpiB (STAIW_v1c00510), rpiB (STAIW_v1c07020).
Step 13: From the product of step 11: D-Xylulose 5-phosphate <=> D-Ribulose 5-phosphate. D-Ribulose 5-phosphate <=> D-Xylulose 5-phosphate (R01529, EC 5.1.3.1). Catalysed by ribulose-phosphate 3-epimerase: rpe (STAIW_v1c06920), rpe (STAIW_v1c07030), rpe (STAIW_v1c09360).
Step 14: D-Ribulose 5-phosphate <=> D-Ribulose 1,5-bisphosphate. Reaction R01523. No gene is listed for this step.

Reaction sequence 3 (genes listed for only part of it)
Step 1: beta-D-Glucose 6-phosphate <=> D-Glucono-1,5-lactone 6-phosphate. Reaction R02736 or R10907. No gene is listed for this step.
Step 2: D-Glucono-1,5-lactone 6-phosphate <=> 6-Phospho-D-gluconate. Reaction R02035. No gene is listed for this step.
Step 3: 6-Phospho-D-gluconate <=> D-Ribulose 5-phosphate. Reaction R01528 or R10221. No gene is listed for this step.
Step 4: D-Ribulose 5-phosphate <=> D-Xylulose 5-phosphate. Reaction R01529 (rpe), as in step 13 of reaction sequence 2.
Step 5: From the product of step 3: D-Ribulose 5-phosphate <=> D-Ribose 5-phosphate. Reaction R01056 (rpiB), as in step 12 of reaction sequence 2.
Step 6: D-Ribose 5-phosphate + D-Xylulose 5-phosphate <=> Sedoheptulose 7-phosphate + D-Glyceraldehyde 3-phosphate. Reaction R01641 (tkt), as in step 11 of reaction sequence 2.
Step 7: Sedoheptulose 7-phosphate + D-Glyceraldehyde 3-phosphate <=> D-Erythrose 4-phosphate + D-Fructose 6-phosphate. Reaction R08575. No gene is listed for this step.
Step 8: D-Erythrose 4-phosphate + D-Xylulose 5-phosphate <=> D-Fructose 6-phosphate + D-Glyceraldehyde 3-phosphate. Reaction R01067 (tkt), as in step 7 of reaction sequence 2.
Step 9: D-Fructose 6-phosphate <=> alpha-D-Glucose 6-phosphate. alpha-D-Glucose 6-phosphate <=> D-Fructose 6-phosphate (R13199, EC 5.3.1.9). Catalysed by glucose-6-phosphate isomerase: pgi (STAIW_v1c09010).
Step 10: alpha-D-Glucose 6-phosphate <=> beta-D-Glucose 6-phosphate (R02739, EC 5.3.1.9). Catalysed by glucose-6-phosphate isomerase: pgi.

Further reactions
* Glycine <=> L-Serine. 5,10-Methylenetetrahydrofolate + Glycine + H2O <=> Tetrahydrofolate + L-Serine (R00945, EC 2.1.2.1). Catalysed by glycine hydroxymethyltransferase: glyA (STAIW_v1c01730).
* 2-Phospho-D-glycerate <=> Phosphoenolpyruvate. 2-Phospho-D-glycerate <=> Phosphoenolpyruvate + H2O (R00658, EC 4.2.1.11). Catalysed by enolase 1/2/3: eno (STAIW_v1c02110).
* Formate + Tetrahydrofolate <=> 10-Formyltetrahydrofolate. Tetrahydrofolate + Formate + ATP <=> ADP + Orthophosphate + 10-Formyltetrahydrofolate (R00943, EC 6.3.4.3). Catalysed by formate--tetrahydrofolate ligase: fhs (STAIW_v1c01860).
* 10-Formyltetrahydrofolate <=> 5,10-Methenyltetrahydrofolate. 5,10-Methenyltetrahydrofolate + H2O <=> 10-Formyltetrahydrofolate + H+ (R01655, EC 3.5.4.9). Catalysed by methylenetetrahydrofolate dehydrogenase (NADP+) / methenyltetrahydrofolate cyclohydrolase: folD (STAIW_v1c01850).
* 5,10-Methenyltetrahydrofolate <=> 5,10-Methylenetetrahydrofolate. 5,10-Methylenetetrahydrofolate + NADP+ <=> 5,10-Methenyltetrahydrofolate + NADPH (R01220, EC 1.5.1.5). Catalysed by methylenetetrahydrofolate dehydrogenase (NADP+) / methenyltetrahydrofolate cyclohydrolase: folD.
* Ascorbate <=> L-Ascorbate 6-phosphate. Protein N(pi)-phospho-L-histidine + Ascorbate <=> Protein histidine + L-Ascorbate 6-phosphate (R07671, EC 2.7.1.194). Catalysed by ascorbate PTS system EIIA or EIIAB component: sgaA (STAIW_v1c06950); ascorbate PTS system EIIB component: sgaT (STAIW_v1c06940).
* D-Fructose 6-phosphate <=> D-Fructose 1,6-bisphosphate. ATP + D-Fructose 6-phosphate <=> ADP + D-Fructose 1,6-bisphosphate (R00756, EC 2.7.1.11). Catalysed by 6-phosphofructokinase 1: pfkA (STAIW_v1c02190).
* Pyruvate <=> Phosphoenolpyruvate. ATP + Pyruvate <=> ADP + Phosphoenolpyruvate (R00200, EC 2.7.1.40). Catalysed by pyruvate kinase: pyk (STAIW_v1c02200), pyk (STAIW_v1c02210).
* Pyruvate <=> Acetyl-CoA. Pyruvate + CoA + NAD+ <=> Acetyl-CoA + CO2 + NADH + H+ (R00209, EC 1.2.1.104). Catalysed by pyruvate dehydrogenase E1 component subunit alpha: pdhA (STAIW_v1c10410); pyruvate dehydrogenase E1 component subunit beta: pdhB (STAIW_v1c10400); dihydrolipoyl dehydrogenase: pdhD (STAIW_v1c10380); pyruvate dehydrogenase E2 component (dihydrolipoyllysine-residue acetyltransferase): pdhC (STAIW_v1c10390).
* 2-Oxoglutarate <=> Succinyl-CoA. 2-Oxoglutarate + CoA + NAD+ <=> Succinyl-CoA + CO2 + NADH + H+ (R08549, EC 1.2.1.105). Catalysed by dihydrolipoyl dehydrogenase: pdhD.
* D-Glyceraldehyde 3-phosphate <=> 3-Phospho-D-glycerate. D-Glyceraldehyde 3-phosphate + NADP+ + H2O <=> 3-Phospho-D-glycerate + NADPH + H+ (R01058, EC 1.2.1.9). Catalysed by glyceraldehyde-3-phosphate dehydrogenase (NADP+): gapN (STAIW_v1c08970).
* D-Ribose 5-phosphate <=> 5-Phospho-alpha-D-ribose 1-diphosphate. ATP + D-Ribose 5-phosphate <=> AMP + 5-Phospho-alpha-D-ribose 1-diphosphate (R01049, EC 2.7.6.1). Catalysed by ribose-phosphate pyrophosphokinase: prs (STAIW_v1c10890).
* L-Serine <=> 5,10-Methylenetetrahydromethanopterin. L-Serine + 5,6,7,8-Tetrahydromethanopterin <=> 5,10-Methylenetetrahydromethanopterin + Glycine + H2O (R09099, EC 2.1.2.1). Catalysed by glycine hydroxymethyltransferase: glyA.
* 2-Phospho-D-glycerate <=> 3-Phospho-D-glycerate (R01518, EC 5.4.2.12). Catalysed by 2,3-bisphosphoglycerate-independent phosphoglycerate mutase: pgm (STAIW_v1c01920).
* alpha-D-Glucose 6-phosphate <=> beta-D-Fructose 6-phosphate (R02740, EC 5.3.1.9). Catalysed by glucose-6-phosphate isomerase: pgi.
* 3'-Phosphoadenylyl sulfate <=> Adenylyl sulfate. 3'-Phosphoadenylyl sulfate + H2O <=> Adenylyl sulfate + Orthophosphate (R00508, EC 3.1.3.7). Catalysed by bifunctional oligoribonuclease and PAP phosphatase NrnA: STAIW_v1c07210, STAIW_v1c10630.
* Thiosulfate <=> Sulfite. Thiosulfate + Cyanide ion <=> Sulfite + Thiocyanate (R01931, EC 2.8.1.1). Catalysed by thiosulfate sulfurtransferase: STAIW_v1c02510.
* Ethanol <=> Acetaldehyde. Ethanol + NAD+ <=> Acetaldehyde + NADH + H+ (R00754, EC 1.1.1.1). Catalysed by alcohol dehydrogenase, propanol-preferring: STAIW_v1c00390.
* D-Fructose 1-phosphate <=> Glycerone phosphate. D-Fructose 1-phosphate <=> Glycerone phosphate + D-Glyceraldehyde (R02568, EC 4.1.2.13). Catalysed by fructose-bisphosphate aldolase, class II: fbaA.
* beta-D-Glucose <=> beta-D-Glucose 6-phosphate. ATP + beta-D-Glucose <=> ADP + beta-D-Glucose 6-phosphate (R01600, EC 2.7.1.2). Catalysed by glucokinase: glk (STAIW_v1c02280), glk (STAIW_v1c06870), STAIW_v1c07950.
* alpha-D-Glucose <=> alpha-D-Glucose 6-phosphate. ATP + alpha-D-Glucose <=> ADP + alpha-D-Glucose 6-phosphate (R01786, EC 2.7.1.2). Catalysed by glucokinase: glk, STAIW_v1c07950.
* D-Glucose 1-phosphate <=> alpha-D-Glucose 6-phosphate (R00959, EC 5.4.2.2). Catalysed by phosphoglucomutase: manB (STAIW_v1c03120).
* (S)-Lactate <=> Pyruvate. (S)-Lactate + NAD+ <=> Pyruvate + NADH + H+ (R00703, EC 1.1.1.27). Catalysed by L-lactate dehydrogenase: ldh (STAIW_v1c09930).
* N-Succinyl-LL-2,6-diaminoheptanedioate <=> LL-2,6-Diaminoheptanedioate. N-Succinyl-LL-2,6-diaminoheptanedioate + H2O <=> Succinate + LL-2,6-Diaminoheptanedioate (R02734, EC 3.5.1.18). Catalysed by succinyl-diaminopimelate desuccinylase: ytjP (STAIW_v1c02630).
* D-Fructose <=> D-Fructose 1-phosphate. Protein N(pi)-phospho-L-histidine + D-Fructose <=> Protein histidine + D-Fructose 1-phosphate (R03232, EC 2.7.1.202). Catalysed by fructose PTS system EIIBC or EIIC component: fruA (STAIW_v1c04270).
* D-Allose 6-phosphate <=> D-Allulose 6-phosphate (R09030, EC 5.3.1.6). Catalysed by ribose 5-phosphate isomerase B: rpiB.
* trans-3-Chloro-2-propene-1-ol <=> trans-3-Chloroallyl aldehyde. trans-3-Chloro-2-propene-1-ol + NAD+ <=> trans-3-Chloroallyl aldehyde + NADH + H+ (R05233, EC 1.1.1.1). Catalysed by alcohol dehydrogenase, propanol-preferring: STAIW_v1c00390.
* cis-3-Chloro-2-propene-1-ol <=> cis-3-Chloroallyl aldehyde. cis-3-Chloro-2-propene-1-ol + NAD+ <=> cis-3-Chloroallyl aldehyde + NADH + H+ (R05234, EC 1.1.1.1). Catalysed by alcohol dehydrogenase, propanol-preferring: STAIW_v1c00390.
* 1-Hydroxymethylnaphthalene <=> 1-Naphthaldehyde. 1-Hydroxymethylnaphthalene + NAD+ <=> 1-Naphthaldehyde + NADH + H+ (R06917, EC 1.1.1.1). Catalysed by alcohol dehydrogenase, propanol-preferring: STAIW_v1c00390.
* (2-Naphthyl)methanol <=> 2-Naphthaldehyde. (2-Naphthyl)methanol + NAD+ <=> 2-Naphthaldehyde + NADH + H+ (R06927, EC 1.1.1.1). Catalysed by alcohol dehydrogenase, propanol-preferring: STAIW_v1c00390.
* scyllo-Inositol <=> 2,4,6/3,5-Pentahydroxycyclohexanone. scyllo-Inositol + NADP+ <=> 2,4,6/3,5-Pentahydroxycyclohexanone + NADPH + H+ (R09954, EC 1.1.1.-). Catalysed by scyllo-inositol 2-dehydrogenase (NADP+): STAIW_v1c04860.

This pathway is Microbial metabolism in diverse environments - Spiroplasma taiwanense.
KEGG pathway stai01120
Class: Pathway map

Modules complete in this genome
* Phosphate acetyltransferase-acetate kinase pathway, acetyl-CoA => acetate (M00579)
